One subsystem of glycolateanerobicNO3 (SBRG/MetPath), a genome-scale metabolic model of Escherichia coli str. K-12 substr. MG1655: 219 reactions and 179 genes (part 1 of 2).

1. Acyl-carrier protein synthase, EC 2.7.8.7
   Apoprotein + CoA → Acyl carrier protein + H+ + Adenosine 3',5'-bisphosphate  (cytosol)
   Genes: acpT [b3475] or acpS [b2563]

2. 4-amino-4-deoxychorismate synthase, EC 2.6.1.85
   Chorismate + L-Glutamine → 4-amino-4-deoxychorismate + L-Glutamate  (cytosol)
   Genes: pabA [b3360] and pabB [b1812]

3. 4-aminobenzoate synthase, EC 4.1.3.38
   4-amino-4-deoxychorismate → 4-Aminobenzoate + H+ + Pyruvate  (cytosol)
   Genes: pabC [b1096]

4. Dihydropteroate synthase, EC 2.5.1.15
   4-Aminobenzoate + 6-hydroxymethyl-dihydropterin pyrophosphate → Dihydropteroate + Diphosphate  (cytosol)
   Genes: folP [b3177]

5. Dihydrofolate synthase, EC 6.3.2.12, 6.3.2.17
   ATP + Dihydropteroate + L-Glutamate → ADP + 7,8-Dihydrofolate + H+ + Phosphate  (cytosol)
   Genes: folC [b2315]

6. Dihydrofolate reductase, EC 1.5.1.3
   7,8-Dihydrofolate + H+ + NADPH ⇌ NADP+ + 5,6,7,8-Tetrahydrofolate  (cytosol)
   Genes: folM [b1606] or folA [b0048]

7. 1-deoxy-D-xylulose 5-phosphate synthase, EC 2.2.1.7
   Glyceraldehyde 3-phosphate + H+ + Pyruvate → CO2 + 1-deoxy-D-xylulose 5-phosphate  (cytosol)
   Genes: dxs [b0420]

8. 1-deoxy-D-xylulose reductoisomerase, EC 1.1.1.267
   1-deoxy-D-xylulose 5-phosphate + H+ + NADPH → 2-C-methyl-D-erythritol 4-phosphate + NADP+  (cytosol)
   Genes: dxr [b0173]

9. 2-C-methyl-D-erythritol 4-phosphate cytidylyltransferase, EC 2.7.7.60
   2-C-methyl-D-erythritol 4-phosphate + CTP + H+ → 4-(cytidine 5'-diphospho)-2-C-methyl-D-erythritol + Diphosphate  (cytosol)
   Genes: ispD [b2747]

10. 4-(cytidine 5'-diphospho)-2-C-methyl-D-erythritol kinase, EC 2.7.1.148
   4-(cytidine 5'-diphospho)-2-C-methyl-D-erythritol + ATP → 2-phospho-4-(cytidine 5'-diphospho)-2-C-methyl-D-erythritol + ADP + H+  (cytosol)
   Genes: ispE [b1208]

11. 2-C-methyl-D-erythritol 2,4-cyclodiphosphate synthase, EC 4.6.1.12
   2-phospho-4-(cytidine 5'-diphospho)-2-C-methyl-D-erythritol → 2-C-methyl-D-erythritol 2,4-cyclodiphosphate + CMP  (cytosol)
   Genes: ispF [b2746]

12. 2C-methyl-D-erythritol 2,4 cyclodiphosphate dehydratase
   2-C-methyl-D-erythritol 2,4-cyclodiphosphate + 2 Flavodoxin reduced + H+ → 2 Flavodoxin semi oxidized + 1-hydroxy-2-methyl-2-(E)-butenyl 4-diphosphate + H2O  (cytosol)
   Genes: (fldB [b2895] and ispG [b2515]) or (fldA [b0684] and ispG [b2515])

13. 1-hydroxy-2-methyl-2-(E)-butenyl 4-diphosphate reductase (dmpp), EC 1.17.1.2
   H+ + 1-hydroxy-2-methyl-2-(E)-butenyl 4-diphosphate + NADH → Dimethylallyl diphosphate + H2O + NAD+  (cytosol)
   Genes: ispH [b0029]

14. Dimethylallyltranstransferase, EC 2.5.1.1
   Dimethylallyl diphosphate + Isopentenyl diphosphate → Geranyl diphosphate + Diphosphate  (cytosol)
   Genes: ispA [b0421]

15. Geranyltranstransferase, EC 2.5.1.10
   Geranyl diphosphate + Isopentenyl diphosphate → Farnesyl diphosphate + Diphosphate  (cytosol)
   Genes: ispA [b0421]

16. Heme O synthase, EC 2.5.1.-
   Farnesyl diphosphate + H2O + Protoheme → Heme O + Diphosphate  (cytosol)
   Genes: cyoE [b0428]

17. Octaprenyl pyrophosphate synthase, EC 2.5.1.90
   Farnesyl diphosphate + 5 Isopentenyl diphosphate → All-trans-Octaprenyl diphosphate + 5 Diphosphate  (cytosol)
   Genes: ispB [b3187]

18. 1,4-dihydroxy-2-naphthoate octaprenyltransferase, EC 2.5.1.74
   1,4-Dihydroxy-2-naphthoate + H+ + All-trans-Octaprenyl diphosphate → 2-Demethylmenaquinol 8 + CO2 + Diphosphate  (cytosol)
   Genes: menA [b3930]

19. S-adenosylmethione:2-demthylmenaquinole methyltransferase (menaquinone 8), EC 2.1.1.163
   2-Demethylmenaquinol 8 + S-Adenosyl-L-methionine → S-Adenosyl-L-homocysteine + H+ + Menaquinol 8  (cytosol)
   Genes: ubiE [b3833]

20. Hydroxybenzoate octaprenyltransferase, EC 2.5.1.39
   4-Hydroxybenzoate + All-trans-Octaprenyl diphosphate → 3-Octaprenyl-4-hydroxybenzoate + Diphosphate  (cytosol)
   Genes: ubiA [b4040]

21. Octaprenyl-hydroxybenzoate decarboxylase, EC 4.1.1.98
   3-Octaprenyl-4-hydroxybenzoate + H+ → 2-Octaprenylphenol + CO2  (cytosol)
   Genes: ubiD [b3843] and ubiX [b2311]

22. 2-Octaprenylphenol hydroxylase
   2-Octaprenylphenol + 0.5 O2 → 2-Octaprenyl-6-hydroxyphenol  (cytosol)
   Genes: ubiB [b3835]

23. 2-octaprenyl-6-hydroxyphenol methylase, EC 2.1.1.222
   2-Octaprenyl-6-hydroxyphenol + S-Adenosyl-L-methionine → 2-Octaprenyl-6-methoxyphenol + S-Adenosyl-L-homocysteine + H+  (cytosol)
   Genes: ubiG [b2232]

24. 2-octaprenyl-6-methoxyphenol hydroxylase
   2-Octaprenyl-6-methoxyphenol + 0.5 O2 → 2-Octaprenyl-6-methoxy-1,4-benzoquinol  (cytosol)
   Genes: ubiH [b2907]

25. 2-Octaprenyl-6-methoxy-benzoquinol methylase, EC 2.1.1.201
   2-Octaprenyl-6-methoxy-1,4-benzoquinol + S-Adenosyl-L-methionine → 2-Octaprenyl-3-methyl-6-methoxy- 1,4-benzoquinol + S-Adenosyl-L-homocysteine + H+  (cytosol)
   Genes: ubiE [b3833]

26. 2-Octaprenyl-3-methyl-6-methoxy-1,4-benzoquinol hydroxylase
   2-Octaprenyl-3-methyl-6-methoxy- 1,4-benzoquinol + 0.5 O2 → 2-Octaprenyl-3-methyl-5-hydroxy-6-methoxy-1,4-benzoquinol  (cytosol)
   Genes: ubiF [b0662]

27. 3-Dimethylubiquinonol 3-methyltransferase, EC 2.1.1.64
   2-Octaprenyl-3-methyl-5-hydroxy-6-methoxy-1,4-benzoquinol + S-Adenosyl-L-methionine → S-Adenosyl-L-homocysteine + H+ + Ubiquinol-8  (cytosol)
   Genes: ubiG [b2232]

28. 2-Octaprenyl-3-methyl-6-methoxy-1,4-benzoquinol hydroxylase (anaerobic)
   2-Octaprenyl-3-methyl-6-methoxy- 1,4-benzoquinol + 2 ATP + 3 H2O + NAD+ → 2-Octaprenyl-3-methyl-5-hydroxy-6-methoxy-1,4-benzoquinol + 2 ADP + 3 H+ + NADH + 2 Phosphate  (cytosol)

29. 2-octaprenyl-6-methoxyphenol hydroxylase (anaerobic)
   2-Octaprenyl-6-methoxyphenol + 2 ATP + 3 H2O + NAD+ → 2-Octaprenyl-6-methoxy-1,4-benzoquinol + 2 ADP + 3 H+ + NADH + 2 Phosphate  (cytosol)

30. 2-Octaprenylphenol hydroxylase (anaerobic)
   2-Octaprenylphenol + 2 ATP + 3 H2O + NAD+ → 2-Octaprenyl-6-hydroxyphenol + 2 ADP + 3 H+ + NADH + 2 Phosphate  (cytosol)

31. Undecaprenyl diphosphate synthase, EC 2.5.1, 2.5.1.31, 2.5.1.
   Farnesyl diphosphate + 8 Isopentenyl diphosphate → 8 Diphosphate + Undecaprenyl diphosphate  (cytosol)
   Genes: ispU [b0174]

32. Isopentenyl-diphosphate D-isomerase, EC 5.3.3.2
   Isopentenyl diphosphate ⇌ Dimethylallyl diphosphate  (cytosol)
   Genes: idi [b2889]

33. 1-hydroxy-2-methyl-2-(E)-butenyl 4-diphosphate reductase (ipdp), EC 1.17.1.2
   H+ + 1-hydroxy-2-methyl-2-(E)-butenyl 4-diphosphate + NADH → H2O + Isopentenyl diphosphate + NAD+  (cytosol)
   Genes: ispH [b0029]

34. Pyridoxine 5'-phosphate synthase
   1-deoxy-D-xylulose 5-phosphate + NAD+ + O-Phospho-4-hydroxy-L-threonine → CO2 + H+ + 2 H2O + NADH + Pyridoxine 5'-phosphate + Phosphate  (cytosol)
   Genes: pdxA [b0052] and pdxJ [b2564]

35. Pyridoxine 5'-phosphate oxidase (anaerboic
   NAD+ + Pyridoxine 5'-phosphate → H+ + NADH + Pyridoxal 5'-phosphate  (cytosol)

36. D-alanine transaminase
   D-Alanine + Pyridoxal 5'-phosphate → Pyridoxamine 5'-phosphate + Pyruvate  (cytosol)
   Genes: glyA [b2551] or ltaE [b0870]

37. Hypothetical enyme, EC 3.1.3.74
   H2O + Pyridoxamine 5'-phosphate → Phosphate + Pyridoxamine  (cytosol)

38. Pyridoxamine kinase, EC 2.7.1.35
   ATP + Pyridoxamine → ADP + H+ + Pyridoxamine 5'-phosphate  (cytosol)
   Genes: pdxK [b2418]

39. Pyridoxamine 5'-phosphate oxidase, EC 1.4.3.5
   H2O + O2 + Pyridoxamine 5'-phosphate → Hydrogen peroxide + Ammonium + Pyridoxal 5'-phosphate  (cytosol)
   Genes: pdxH [b1638]

40. Alanine transaminase
   L-Alanine + Pyridoxal 5'-phosphate → Pyridoxamine 5'-phosphate + Pyruvate  (cytosol)
   Genes: ltaE [b0870] or glyA [b2551]

41. Pyridoxal 5-phosphate phosphatase, EC 3.1.3.74
   H2O + Pyridoxal 5'-phosphate → Phosphate + Pyridoxal  (cytosol)
   Genes: cof [b0446] or yigL [b3826] or ybhA [b0766]

42. Pyridoxal kinase, EC 2.7.1.35
   ATP + Pyridoxal → ADP + H+ + Pyridoxal 5'-phosphate  (cytosol)
   Genes: pdxY [b1636] or pdxK [b2418]

43. Pyridoxine 5'-phosphate oxidase, EC 1.4.3.5
   O2 + Pyridoxine 5'-phosphate → Hydrogen peroxide + Pyridoxal 5'-phosphate  (cytosol)
   Genes: pdxH [b1638]

44. Pyridoxine 5-phosphate phosphatase, EC 3.1.3.74
   H2O + Pyridoxine 5'-phosphate → Phosphate + Pyridoxine  (cytosol)
   Genes: ybhA [b0766]

45. Pyridoxine kinase, EC 2.7.1.35
   ATP + Pyridoxine → ADP + H+ + Pyridoxine 5'-phosphate  (cytosol)
   Genes: pdxK [b2418]

46. Thiazole phosphate synthesis
   ATP + Dehydroglycine + 1-deoxy-D-xylulose 5-phosphate + H+ + IscS with bound sulfur + NADPH → 4-Methyl-5-(2-phosphoethyl)-thiazole + AMP + CO2 + 2 H2O + IscS sulfur acceptor protein + NADP+ + Diphosphate  (cytosol)
   Genes: iscS [b2530] and thiF [b3992] and thiH [b3990] and thiI [b0423] and thiS [b4407]

47. Thiamine-phosphate diphosphorylase, EC 2.5.1.3
   2-Methyl-4-amino-5-hydroxymethylpyrimidine diphosphate + 4-Methyl-5-(2-phosphoethyl)-thiazole + H+ → Diphosphate + Thiamin monophosphate  (cytosol)
   Genes: thiE [b3993]

48. Thiamine-phosphate kinase, EC 2.7.4.16
   ATP + Thiamin monophosphate → ADP + Thiamine diphosphate  (cytosol)
   Genes: thiL [b0417]

49. Thiamin pyrophosphatase, EC 3.6.1, 3.6.1.-, 3.6.1.15
   H2O + Thiamine diphosphate → H+ + Phosphate + Thiamin monophosphate  (cytosol)
   Genes: nudJ [b1134]

50. ThDP adenylyl transferase, EC 2.7.7
   ADP + H+ + Thiamine diphosphate → Adenosine thiamine triphosphate + Phosphate  (cytosol)

51. ISC Cysteine desulfuration
   L-Cysteine + IscS sulfur acceptor protein → L-Alanine + IscS with bound sulfur  (cytosol)
   Genes: iscS [b2530]

52. 8-amino-7-oxononanoate synthase, EC 2.3.1.47
   L-Alanine + Pimeloyl-[acyl-carrier protein] → 8-Amino-7-oxononanoate + Acyl carrier protein + CO2  (cytosol)
   Genes: bioF [b0776]

53. Adenosylmethionine-8-amino-7-oxononanoate transaminase, EC 2.6.1.62
   8-Amino-7-oxononanoate + S-Adenosyl-L-methionine ⇌ S-Adenosyl-4-methylthio-2-oxobutanoate + 7,8-Diaminononanoate  (cytosol)
   Genes: bioA [b0774]

54. Dethiobiotin synthase, EC 6.3.3.3
   ATP + CO2 + 7,8-Diaminononanoate → ADP + Dethiobiotin + 3 H+ + Phosphate  (cytosol)
   Genes: bioD [b0778]

55. Biotin synthase
   [2Fe-2S] iron-sulfur cluster + S-Adenosyl-L-methionine + Dethiobiotin → [2Fe-1S] desulfurated iron-sulfur cluster + Biotin + 5'-Deoxyadenosine + H+ + L-Methionine  (cytosol)
   Genes: bioB [b0775]

56. ISC [2Fe-2S] regeneration
   [2Fe-1S] desulfurated iron-sulfur cluster + IscS with bound sulfur + IscU scaffold protein → 4 H+ + IscS sulfur acceptor protein + IscU with bound [2Fe-2S] cluster  (cytosol)
   Genes: iscS [b2530] and iscU [b2529]

57. ISC [2Fe-2S] Synthesis II
   FADH2 + 2 Fe2+ + 2 IscS with bound sulfur + IscU with bound [2Fe-2S] cluster → FAD + 6 H+ + 2 IscS sulfur acceptor protein + IscU with two bound [2Fe-2S] clusters  (cytosol)
   Genes: cyaY [b3807] and iscS [b2530] and iscU [b2529]

58. ISC [4Fe-4S] Reduction
   FADH2 + 2 H+ + IscU with two bound [2Fe-2S] clusters → FAD + IscU with bound [4Fe-4S] cluster  (cytosol)
   Genes: iscU [b2529]

59. ISC [4Fe-4S] Transfer
   4 H+ + IscU with bound [4Fe-4S] cluster → [4Fe-4S] iron-sulfur cluster + IscU scaffold protein  (cytosol)
   Genes: iscA [b2528] and iscU [b2529]

60. Iron-sulfur cluster damage (peroxide, spontaneous)
   2 [4Fe-4S] iron-sulfur cluster + 2 H+ + Hydrogen peroxide → 2 [3Fe-4S] damaged iron-sulfur cluster + 2 Fe3+ + 2 H2O  (cytosol)
   Genes: none (spontaneous)

61. Iron-sulfur cluster repair
   [3Fe-4S] damaged iron-sulfur cluster + Fe2+ → [4Fe-4S] iron-sulfur cluster  (cytosol)
   Genes: ytfE [b4209]

62. Iron-sulfur cluster damage (nitrous oxide, spontaneous)
   2 [4Fe-4S] iron-sulfur cluster + 2 H+ + 2 Nitric oxide → 2 [3Fe-4S] damaged iron-sulfur cluster + 2 Fe3+ + H2O + Nitrous oxide  (cytosol)
   Genes: none (spontaneous)

63. Fe(III) reduction
   FADH2 + 2 Fe3+ → FAD + 2 Fe2+ + 2 H+  (cytosol)
   Genes: fre [b3844]

64. Ferrochelatase, EC 4.99.1.1
   Fe2+ + Protoporphyrin → 2 H+ + Protoheme  (cytosol)
   Genes: hemH [b0475]

65. ISC [2Fe-2S] Synthesis
   FADH2 + 2 Fe2+ + 2 IscS with bound sulfur + IscU scaffold protein → FAD + 6 H+ + 2 IscS sulfur acceptor protein + IscU with bound [2Fe-2S] cluster  (cytosol)
   Genes: cyaY [b3807] and iscS [b2530] and iscU [b2529]

66. ISC [2Fe-2S] Transfer
   4 H+ + IscU with bound [2Fe-2S] cluster → [2Fe-2S] iron-sulfur cluster + IscU scaffold protein  (cytosol)
   Genes: iscA [b2528] and iscU [b2529]

67. SUF [2Fe-2S] Synthesis
   ATP + FADH2 + 2 Fe2+ + H2O + SufBCD scaffold complex + 2 SufSE with bound sulfur → ADP + FAD + 7 H+ + Phosphate + SufBCD with bound [2Fe-2S] cluster + 2 SufSE sulfur acceptor complex  (cytosol)
   Genes: cyaY [b3807] and sufB [b1683] and sufC [b1682] and sufD [b1681] and sufE [b1679] and sufS [b1680]

68. SUF [2Fe-2S] Synthesis II
   ATP + FADH2 + 2 Fe2+ + H2O + SufBCD with bound [2Fe-2S] cluster + 2 SufSE with bound sulfur → ADP + FAD + 7 H+ + Phosphate + SufBCD with two bound [2Fe-2S] clusters + 2 SufSE sulfur acceptor complex  (cytosol)
   Genes: cyaY [b3807] and sufB [b1683] and sufC [b1682] and sufD [b1681] and sufE [b1679] and sufS [b1680]

69. SUF [4Fe-4S] Reduction
   FADH2 + 2 H+ + SufBCD with two bound [2Fe-2S] clusters → FAD + SufBCD with bound [4Fe-4S] cluster  (cytosol)
   Genes: sufB [b1683] and sufC [b1682] and sufD [b1681]

70. SUF [4Fe-4S] Transfer
   4 H+ + SufBCD with bound [4Fe-4S] cluster → [4Fe-4S] iron-sulfur cluster + SufBCD scaffold complex  (cytosol)
   Genes: sufA [b1684] and sufB [b1683] and sufC [b1682] and sufD [b1681]

71. Lipoate synthase
   [4Fe-4S] iron-sulfur cluster + 2 S-Adenosyl-L-methionine + H+ + NAD+ + Octanoate (protein bound) → [2Fe-2S] iron-sulfur cluster + 2 5'-Deoxyadenosine + 2 Fe2+ + Lipoate (protein bound) + 2 L-Methionine + NADH  (cytosol)
   Genes: lipA [b0628]

72. 5'-deoxyadenosine nuclosidase
   5'-Deoxyadenosine + H2O → 5'-deoxyribose + Adenine  (cytosol)
   Genes: mtn [b0159]

73. Sirohydrochlorin ferrochelatase, EC 4.99.1.4
   Fe2+ + Sirohydrochlorin → 3 H+ + Siroheme  (cytosol)
   Genes: cysG [b3368]

74. SUF [2Fe-2S] regeneration
   [2Fe-1S] desulfurated iron-sulfur cluster + ATP + H2O + SufBCD scaffold complex + SufSE with bound sulfur → ADP + 5 H+ + Phosphate + SufBCD with bound [2Fe-2S] cluster + SufSE sulfur acceptor complex  (cytosol)
   Genes: sufB [b1683] and sufC [b1682] and sufD [b1681] and sufE [b1679] and sufS [b1680]

75. SUF [2Fe-2S] Transfer
   4 H+ + SufBCD with bound [2Fe-2S] cluster → [2Fe-2S] iron-sulfur cluster + SufBCD scaffold complex  (cytosol)
   Genes: sufA [b1684] and sufB [b1683] and sufC [b1682] and sufD [b1681]

76. SUF Cysteine desulfuration
   L-Cysteine + SufSE sulfur acceptor complex → L-Alanine + SufSE with bound sulfur  (cytosol)
   Genes: sufE [b1679] and sufS [b1680]

77. MoaD sulfuration (nadh, assumed)
   IscS with bound sulfur + MoaD Protein with bound AMP + NADH → AMP + IscS sulfur acceptor protein + MoaD Protein with thiocarboxylate + NAD+  (cytosol)
   Genes: iscS [b2530] and moaD [b0784]

78. Molybdopterin synthase
   Cyclic pyranopterin monophosphate + Cu2+ + 2 MoaD Protein with thiocarboxylate → 5 H+ + 2 MoaD Protein with carboxylate + Molybdopterin  (cytosol)
   Genes: moaD [b0784] and moaE [b0785]

79. Molybdopterin synthase sulfurylase
   ATP + H+ + MoaD Protein with carboxylate → MoaD Protein with bound AMP + Diphosphate  (cytosol)
   Genes: moeB [b0826]

80. Molybdopterin adenylyltransferase, EC 2.7.7.75
   ATP + H+ + Molybdopterin → Adenylated molybdopterin + Diphosphate  (cytosol)
   Genes: mog [b0009]

81. Bis-molybdenum cofactor synthase
   Molybdenum cofactor + Adenylated molybdopterin → AMP + Bis-molybdenum cofactor + Cu2+  (cytosol)
   Genes: moeA [b0827]

82. Bis-molybdopterin guanine dinucleotide synthase (single GDP)
   Bis-molybdenum cofactor + GTP + H+ → Bis-molybdopterin mono-guanine dinucleotide + Diphosphate  (cytosol)
   Genes: mobA [b3857] or (mobA [b3857] and mobB [b3856])

83. Bis-molybdopterin guanine dinucleotide synthase
   Bis-molybdopterin mono-guanine dinucleotide + GTP + H+ → Bis-molybdopterin guanine dinucleotide + Diphosphate  (cytosol)
   Genes: mobA [b3857] or (mobA [b3857] and mobB [b3856])

84. Tungsten bispterin cofactor synthase
   Adenylated molybdopterin + Tungsten binding cofactor → AMP + Tungsten bispterin cofactor + Cu2+  (cytosol)
   Genes: moeA [b0827]

85. Tungsten bispterin guanine dinucleotide synthase (single GDP)
   Tungsten bispterin cofactor + GTP + H+ → Tungsten bispterin cofactor mono-guanine dinucleotide + Diphosphate  (cytosol)
   Genes: mobA [b3857] or (mobA [b3857] and mobB [b3856])

86. Tungsten bispterin guanine dinucleotide synthase
   Tungsten bispterin cofactor mono-guanine dinucleotide + GTP + H+ → Tungsten bispterin cofactor guanine dinucleotide + Diphosphate  (cytosol)
   Genes: mobA [b3857] or (mobA [b3857] and mobB [b3856])

87. Molybdenum cofactor synthase
   2 H+ + Molybdate + Adenylated molybdopterin → AMP + Cu2+ + H2O + Molybdenum cofactor  (cytosol)
   Genes: moeA [b0827]

88. Molybdopterin cytidine dinucleotide synthase
   CTP + H+ + Molybdenum cofactor → Molybdopterin cytosine dinucleotide + Diphosphate  (cytosol)
   Genes: mocA [b2877]

89. Molybdopterin guanine dinucleotide synthase
   GTP + H+ + Molybdenum cofactor → Molybdopterin guanine dinucleotide + Diphosphate  (cytosol)
   Genes: mobA [b3857] or (mobA [b3857] and mobB [b3856])

90. Tungsten pterin cofactor synthase
   2 H+ + Adenylated molybdopterin + Tungstate → AMP + Cu2+ + H2O + Tungsten binding cofactor  (cytosol)
   Genes: moeA [b0827]

91. Gamma-glutamylcysteine synthetase, EC 6.3.2.2
   ATP + L-Cysteine + L-Glutamate → ADP + Gamma-L-Glutamyl-L-cysteine + H+ + Phosphate  (cytosol)
   Genes: gshA [b2688]

92. Glutathione synthetase, EC 6.3.2.3
   ATP + Gamma-L-Glutamyl-L-cysteine + Glycine → ADP + Reduced glutathione + H+ + Phosphate  (cytosol)
   Genes: gshB [b2947]

93. Formaldehyde glutathione ligase (spontaneous), EC 4.4.1.22
   Formaldehyde + Reduced glutathione ⇌ Hydroxymethylglutathione  (cytosol)
   Genes: none (spontaneous)

94. Formaldehyde dehydrogenase, EC 1.1.1, 1.1.1.284
   Hydroxymethylglutathione + NAD+ ⇌ S-Formylglutathione + H+ + NADH  (cytosol)
   Genes: frmA [b0356]

95. S-Formylglutathione hydralase, EC 3.1.2.12
   S-Formylglutathione + H2O → Formate + Reduced glutathione + H+  (cytosol)
   Genes: yeiG [b2154] or frmB [b0355]

96. Glutathione oxidoreductase, EC 1.8.1.7
   Oxidized glutathione + H+ + NADPH ⇌ 2 Reduced glutathione + NADP+  (cytosol)
   Genes: gor [b3500]

97. Glutamyl-tRNA synthetase, EC 6.1.1, 6.1.1.17, 6.1.1.24
   ATP + L-Glutamate + TRNA (Glu) → AMP + L-Glutamyl-tRNA(Glu) + Diphosphate  (cytosol)
   Genes: gltX [b2400]

98. Glutamyl-tRNA reductase, EC 1.2.1.70
   L-Glutamyl-tRNA(Glu) + H+ + NADPH → L-Glutamate 1-semialdehyde + NADP+ + TRNA (Glu)  (cytosol)
   Genes: hemA [b1210]

99. Glutamate-1-semialdehyde aminotransferase, EC 5.4.3.8
   L-Glutamate 1-semialdehyde ⇌ 5-Amino-4-oxopentanoate  (cytosol)
   Genes: hemL [b0154]

100. Porphobilinogen synthase, EC 4.2.1.24
   2 5-Amino-4-oxopentanoate → H+ + 2 H2O + Porphobilinogen  (cytosol)
   Genes: hemB [b0369]

101. Hydroxymethylbilane synthase, EC 2.5.1.61, 4.3.1.8
   H2O + 4 Porphobilinogen → Hydroxymethylbilane + 4 Ammonium  (cytosol)
   Genes: hemC [b3805]

102. Uroporphyrinogen-III synthase, EC 4.2.1.75
   Hydroxymethylbilane → H2O + Uroporphyrinogen III  (cytosol)
   Genes: hemD [b3804]

103. Uroporphyrinogen methyltransferase, EC 2.1.1.107
   2 S-Adenosyl-L-methionine + Uroporphyrinogen III → 2 S-Adenosyl-L-homocysteine + Dihydrosirohydrochlorin + H+  (cytosol)
   Genes: hemX [b3803] or cysG [b3368]

104. Sirohydrochlorin dehydrogenase (NAD), EC 1.3.1.76
   Dihydrosirohydrochlorin + NAD+ → H+ + NADH + Sirohydrochlorin  (cytosol)
   Genes: cysG [b3368]

Subsystem: Cofactor and Prosthetic Group Biosynthesis